Organism: Escherichia coli
Category: Metabolic

Description:
Phospholipids are membrane components in E. coli. The major phospholipids of E. coli are phosphatidylethanolamine, phosphatidylglycerol and cardiolipin. All phospholipids contain sn-glycerol-3-phosphate esterified with fatty acids at the sn-1 and sn-2 positions. The reaction starts from a glycerone phosphate (dihydroxyacetone phosphate) produced in glycolysis. The glycerone phosphate is transformed to a sn-glycerol 3-phosphate (glycerol 3 phosphate) by NADPH driven glycerol-3-phosphate dehydrogenase. Sn-glycerol 3-phosphate is transformed to a 1-acyl-sn-glycerol 3-phosphate(1-oleyl-2-lyso-phosphatidate , 1-palmitoylglycerol 3-phosphate , 1-stearoyl-sn-glycerol 3-phosphate). This can be achieve by a sn-glycerol-3-phosphate 1-0-acyltransferase that interacts either with a long-chain acyl-CoA or with an acyl-[acp]. The 1-acyl-sn-glycerol 3-phosphate is transformed into a 1,2-diacyl-sn-glycerol 3-phosphate through a 1-acylglycerol-3-phosphate O-acyltransferase. This compound is then converted into a CPD-diacylglycerol through a CTP (phosphatidate cytididyltransferase. CPD-diacylglycerol can be transformed either to a L-1-phosphatidylserine or a L-1-phosphatidylglycerol-phosphate through a phosphatidylserine synthase or a phosphatidylglycerophosphate synthase respectively. The L-1-phosphatidylserine transforms into L-1-phosphatidylethanolamine through a phosphatidylserine decarboxylase, o the other hand L-1-phosphatidylglycerol-phosphate gets transformed into a L-1-phosphatidyl-glycerol through a phosphatidylglycerophosphatase. These 2 products combines produce a cardiolipin and a ethanolamine. The L-1 phosphatidyl-glycerol can also interact with cardiolipin synthase resulting in a glycerol and a cardiolipin.

References:
PMID 26443744

Pathway: Phospholipid Biosynthesis CL(10:0/15:1(9Z)/18:1(11Z)/25:0) (PW756693)